A KEGG organism pathway
Organism: Antarcticibacterium arcticum (Prokaryotes > Bacteria > Bacteroidota > Antarcticibacterium) (part 1 of 2)
The steps and any description are KEGG's general ones. This genome's genes are matched to them by orthology.

[Reaction sequence 1]
1) Pyruvate <=> (S)-2-Acetolactate. (S)-2-Acetolactate + CO2 <=> 2 Pyruvate (R00226, EC 2.2.1.6). Catalysed by acetolactate synthase I/II/III large subunit: ilvB (FK178_01440); acetolactate synthase I/III small subunit: ilvN (FK178_01445).
2) (S)-2-Acetolactate <=> 3-Hydroxy-3-methyl-2-oxobutanoic acid (R05071, EC 1.1.1.86). Catalysed by ketol-acid reductoisomerase: ilvC (FK178_01450).
3) 3-Hydroxy-3-methyl-2-oxobutanoic acid <=> (R)-2,3-Dihydroxy-3-methylbutanoate. (R)-2,3-Dihydroxy-3-methylbutanoate + NADP+ <=> 3-Hydroxy-3-methyl-2-oxobutanoic acid + NADPH + H+ (R04440, EC 1.1.1.86). Catalysed by ketol-acid reductoisomerase: ilvC.
- Alternative to steps 2-3: (S)-2-Acetolactate => (R)-2,3-Dihydroxy-3-methylbutanoate. (R)-2,3-Dihydroxy-3-methylbutanoate + NADP+ <=> (S)-2-Acetolactate + NADPH + H+ (R04439, EC 1.1.1.86). Catalysed by ketol-acid reductoisomerase: ilvC.
4) (R)-2,3-Dihydroxy-3-methylbutanoate <=> 3-Methyl-2-oxobutanoic acid. (R)-2,3-Dihydroxy-3-methylbutanoate <=> 3-Methyl-2-oxobutanoic acid + H2O (R04441, EC 4.2.1.9). Catalysed by dihydroxy-acid dehydratase: ilvD (FK178_01435).
5) 3-Methyl-2-oxobutanoic acid <=> L-Valine. L-Valine + 2-Oxoglutarate <=> 3-Methyl-2-oxobutanoic acid + L-Glutamate (R01214, EC 2.6.1.42). Catalysed by branched-chain amino acid aminotransferase: FK178_05075, FK178_08840.
6) New starting compound: 2-Oxobutanoate <=> (S)-2-Aceto-2-hydroxybutanoate. Pyruvate + 2-Oxobutanoate <=> (S)-2-Aceto-2-hydroxybutanoate + CO2 (R08648, EC 2.2.1.6). Catalysed by acetolactate synthase I/II/III large subunit: ilvB; acetolactate synthase I/III small subunit: ilvN.
7) (S)-2-Aceto-2-hydroxybutanoate <=> (R)-3-Hydroxy-3-methyl-2-oxopentanoate (R05069, EC 1.1.1.86). Catalysed by ketol-acid reductoisomerase: ilvC.
8) (R)-3-Hydroxy-3-methyl-2-oxopentanoate <=> (R)-2,3-Dihydroxy-3-methylpentanoate. (R)-2,3-Dihydroxy-3-methylpentanoate + NADP+ <=> (R)-3-Hydroxy-3-methyl-2-oxopentanoate + NADPH + H+ (R05068, EC 1.1.1.86). Catalysed by ketol-acid reductoisomerase: ilvC.
9) (R)-2,3-Dihydroxy-3-methylpentanoate <=> (S)-3-Methyl-2-oxopentanoic acid. (R)-2,3-Dihydroxy-3-methylpentanoate <=> (S)-3-Methyl-2-oxopentanoic acid + H2O (R05070, EC 4.2.1.9). Catalysed by dihydroxy-acid dehydratase: ilvD.
10) (S)-3-Methyl-2-oxopentanoic acid <=> L-Isoleucine. L-Isoleucine + 2-Oxoglutarate <=> (S)-3-Methyl-2-oxopentanoic acid + L-Glutamate (R02199, EC 2.6.1.42). Catalysed by branched-chain amino acid aminotransferase: FK178_05075, FK178_08840.

[Reaction sequence 2]
1) 5-Phospho-alpha-D-ribose 1-diphosphate <=> 1-(5-Phospho-D-ribosyl)-ATP. 1-(5-Phospho-D-ribosyl)-ATP + Diphosphate <=> ATP + 5-Phospho-alpha-D-ribose 1-diphosphate (R01071, EC 2.4.2.17). Catalysed by ATP phosphoribosyltransferase: FK178_03700.
2) 1-(5-Phospho-D-ribosyl)-ATP <=> Phosphoribosyl-AMP. 1-(5-Phospho-D-ribosyl)-ATP + H2O <=> Phosphoribosyl-AMP + Diphosphate (R04035, EC 3.6.1.31). Catalysed by phosphoribosyl-AMP cyclohydrolase / phosphoribosyl-ATP pyrophosphohydrolase: FK178_03735.
3) Phosphoribosyl-AMP <=> 5-(5-Phospho-D-ribosylaminoformimino)-1-(5-phosphoribosyl)-imidazole-4-carboxamide. Phosphoribosyl-AMP + H2O <=> 5-(5-Phospho-D-ribosylaminoformimino)-1-(5-phosphoribosyl)-imidazole-4-carboxamide (R04037, EC 3.5.4.19). Catalysed by phosphoribosyl-AMP cyclohydrolase / phosphoribosyl-ATP pyrophosphohydrolase: FK178_03735.
4) 5-(5-Phospho-D-ribosylaminoformimino)-1-(5-phosphoribosyl)-imidazole-4-carboxamide <=> N-(5'-Phospho-D-1'-ribulosylformimino)-5-amino-1-(5''-phospho-D-ribosyl)-4-imidazolecarboxamide (R04640, EC 5.3.1.16). Catalysed by phosphoribosylformimino-5-aminoimidazole carboxamide ribotide isomerase: hisA (FK178_03725).
5) N-(5'-Phospho-D-1'-ribulosylformimino)-5-amino-1-(5''-phospho-D-ribosyl)-4-imidazolecarboxamide <=> D-erythro-1-(Imidazol-4-yl)glycerol 3-phosphate. N-(5'-Phospho-D-1'-ribulosylformimino)-5-amino-1-(5''-phospho-D-ribosyl)-4-imidazolecarboxamide + L-Glutamine <=> D-erythro-1-(Imidazol-4-yl)glycerol 3-phosphate + 1-(5'-Phosphoribosyl)-5-amino-4-imidazolecarboxamide + L-Glutamate (R04558, EC 4.3.2.10). Catalysed by imidazole glycerol-phosphate synthase subunit HisF: hisF (FK178_03730); imidazole glycerol-phosphate synthase subunit HisH: hisH (FK178_03720).
6) D-erythro-1-(Imidazol-4-yl)glycerol 3-phosphate <=> 3-(Imidazol-4-yl)-2-oxopropyl phosphate. D-erythro-1-(Imidazol-4-yl)glycerol 3-phosphate <=> 3-(Imidazol-4-yl)-2-oxopropyl phosphate + H2O (R03457, EC 4.2.1.19). Catalysed by imidazoleglycerol-phosphate dehydratase / histidinol-phosphatase: hisB (FK178_03715).
7) 3-(Imidazol-4-yl)-2-oxopropyl phosphate <=> L-Histidinol phosphate. L-Histidinol phosphate + 2-Oxoglutarate <=> 3-(Imidazol-4-yl)-2-oxopropyl phosphate + L-Glutamate (R03243, EC 2.6.1.9). Catalysed by histidinol-phosphate aminotransferase: hisC (FK178_03710).
8) L-Histidinol phosphate <=> L-Histidinol. L-Histidinol phosphate + H2O <=> L-Histidinol + Orthophosphate (R03013, EC 3.1.3.15). Catalysed by imidazoleglycerol-phosphate dehydratase / histidinol-phosphatase: hisB.
9) L-Histidinol <=> L-Histidinal. L-Histidinol + NAD+ <=> L-Histidinal + NADH + H+ (R03012, EC 1.1.1.23). Catalysed by histidinol dehydrogenase: hisD (FK178_03705).
10) L-Histidinal <=> L-Histidine. L-Histidinal + H2O + NAD+ <=> L-Histidine + NADH + H+ (R01163, EC 1.1.1.23). Catalysed by histidinol dehydrogenase: hisD.

[Reaction sequence 3]
1) L-Glutamate <=> L-Glutamyl-tRNA(Glu). tRNA(Glu) + L-Glutamate + ATP <=> L-Glutamyl-tRNA(Glu) + Diphosphate + AMP (R05578, EC 6.1.1.17). Catalysed by glutamyl-tRNA synthetase: FK178_12380.
2) L-Glutamyl-tRNA(Glu) <=> (S)-4-Amino-5-oxopentanoate. L-Glutamyl-tRNA(Glu) + NADPH + H+ <=> (S)-4-Amino-5-oxopentanoate + tRNA(Glu) + NADP+ (R04109, EC 1.2.1.70). Catalysed by glutamyl-tRNA reductase: hemA (FK178_11790).
3) (S)-4-Amino-5-oxopentanoate <=> 5-Aminolevulinate. 5-Aminolevulinate <=> (S)-4-Amino-5-oxopentanoate (R02272, EC 5.4.3.8). Catalysed by glutamate-1-semialdehyde 2,1-aminomutase: hemL (FK178_07420).
4) 5-Aminolevulinate <=> Porphobilinogen. 2 5-Aminolevulinate <=> Porphobilinogen + 2 H2O (R00036, EC 4.2.1.24). Catalysed by porphobilinogen synthase: hemB (FK178_11830).
5) Porphobilinogen <=> Hydroxymethylbilane. 4 Porphobilinogen + H2O <=> Hydroxymethylbilane + 4 Ammonia (R00084, EC 2.5.1.61). Catalysed by hydroxymethylbilane synthase: hemC (FK178_11795).
6) Hydroxymethylbilane <=> Uroporphyrinogen III. Hydroxymethylbilane <=> Uroporphyrinogen III + H2O (R03165, EC 4.2.1.75). Catalysed by uroporphyrinogen-III synthase: FK178_13925.
7) Uroporphyrinogen III <=> Coproporphyrinogen III. Uroporphyrinogen III <=> Coproporphyrinogen III + 4 CO2 (R03197, EC 4.1.1.37). Catalysed by uroporphyrinogen decarboxylase: hemE (FK178_11805).
8) Coproporphyrinogen III <=> Protoporphyrinogen IX. Coproporphyrinogen III + Oxygen <=> Protoporphyrinogen IX + 2 CO2 + 2 H2O (R03220, EC 1.3.3.3). Catalysed by coproporphyrinogen III oxidase: hemF (FK178_11815). Alternatively: Coproporphyrinogen III + 2 S-Adenosyl-L-methionine <=> Protoporphyrinogen IX + 2 CO2 + 2 L-Methionine + 2 5'-Deoxyadenosine (R06895, EC 1.3.98.3). Catalysed by oxygen-independent coproporphyrinogen III oxidase: hemN (FK178_10600).
9) Protoporphyrinogen IX => Protoporphyrin. Protoporphyrinogen IX + 3 Acceptor <=> Protoporphyrin + 3 Reduced acceptor (R12605, EC 1.3.99.-). Catalysed by protoporphyrinogen IX oxidase: FK178_11765.
10) Protoporphyrin <=> Heme. Protoporphyrin + Fe2+ <=> Heme + 2 H+ (R00310, EC 4.98.1.1). Catalysed by protoporphyrin/coproporphyrin ferrochelatase: FK178_11775.

[Reaction sequence 4]
1) L-Aspartate <=> 4-Phospho-L-aspartate. ATP + L-Aspartate <=> ADP + 4-Phospho-L-aspartate (R00480, EC 2.7.2.4). Catalysed by aspartate kinase: FK178_03915, FK178_13565.
2) 4-Phospho-L-aspartate <=> L-Aspartate 4-semialdehyde. L-Aspartate 4-semialdehyde + Orthophosphate + NADP+ <=> 4-Phospho-L-aspartate + NADPH + H+ (R02291, EC 1.2.1.11). Catalysed by aspartate-semialdehyde dehydrogenase: FK178_12055.
3) L-Aspartate 4-semialdehyde <=> (2S,4S)-4-Hydroxy-2,3,4,5-tetrahydrodipicolinate. L-Aspartate 4-semialdehyde + Pyruvate <=> (2S,4S)-4-Hydroxy-2,3,4,5-tetrahydrodipicolinate + H2O (R10147, EC 4.3.3.7). Catalysed by 4-hydroxy-tetrahydrodipicolinate synthase: FK178_01010.
4) (2S,4S)-4-Hydroxy-2,3,4,5-tetrahydrodipicolinate <=> 2,3,4,5-Tetrahydrodipicolinate. 2,3,4,5-Tetrahydrodipicolinate + NAD+ + H2O <=> (2S,4S)-4-Hydroxy-2,3,4,5-tetrahydrodipicolinate + NADH + H+ (R04198, EC 1.17.1.8). Catalysed by 4-hydroxy-tetrahydrodipicolinate reductase: dapB (FK178_06540). Alternatively: 2,3,4,5-Tetrahydrodipicolinate + NADP+ + H2O <=> (2S,4S)-4-Hydroxy-2,3,4,5-tetrahydrodipicolinate + NADPH + H+ (R04199, EC 1.17.1.8). Catalysed by 4-hydroxy-tetrahydrodipicolinate reductase: dapB.
5) 2,3,4,5-Tetrahydrodipicolinate <=> LL-2,6-Diaminoheptanedioate. LL-2,6-Diaminoheptanedioate + 2-Oxoglutarate <=> 2,3,4,5-Tetrahydrodipicolinate + L-Glutamate + H2O (R07613, EC 2.6.1.83). Catalysed by LL-diaminopimelate aminotransferase: FK178_09305.
6) LL-2,6-Diaminoheptanedioate <=> meso-2,6-Diaminoheptanedioate (R02735, EC 5.1.1.7). Catalysed by diaminopimelate epimerase: FK178_00905.
7) meso-2,6-Diaminoheptanedioate <=> L-Lysine. meso-2,6-Diaminoheptanedioate <=> L-Lysine + CO2 (R00451, EC 4.1.1.20). Catalysed by diaminopimelate decarboxylase: lysA (FK178_01210).

[Reaction sequence 5]
1) Chorismate <=> Anthranilate. Chorismate + Ammonia <=> Anthranilate + Pyruvate + H2O (R00985, EC 4.1.3.27). Catalysed by anthranilate synthase component I: FK178_00570; anthranilate synthase component II: FK178_00565. Alternatively: Chorismate + L-Glutamine <=> Anthranilate + Pyruvate + L-Glutamate (R00986, EC 4.1.3.27). Catalysed by anthranilate synthase component I: FK178_00570; anthranilate synthase component II: FK178_00565.
2) Anthranilate <=> N-(5-Phospho-D-ribosyl)anthranilate. N-(5-Phospho-D-ribosyl)anthranilate + Diphosphate <=> Anthranilate + 5-Phospho-alpha-D-ribose 1-diphosphate (R01073, EC 2.4.2.18). Catalysed by anthranilate phosphoribosyltransferase: trpD (FK178_00560).
3) N-(5-Phospho-D-ribosyl)anthranilate <=> 1-(2-Carboxyphenylamino)-1-deoxy-D-ribulose 5-phosphate (R03509, EC 5.3.1.24). Catalysed by phosphoribosylanthranilate isomerase: FK178_00550.
4) 1-(2-Carboxyphenylamino)-1-deoxy-D-ribulose 5-phosphate <=> Indoleglycerol phosphate. 1-(2-Carboxyphenylamino)-1-deoxy-D-ribulose 5-phosphate <=> Indoleglycerol phosphate + CO2 + H2O (R03508, EC 4.1.1.48). Catalysed by indole-3-glycerol phosphate synthase: trpC (FK178_00555).
5) Indoleglycerol phosphate <=> L-Tryptophan. L-Serine + Indoleglycerol phosphate <=> L-Tryptophan + D-Glyceraldehyde 3-phosphate + H2O (R02722, EC 4.2.1.20). Catalysed by tryptophan synthase alpha chain: FK178_00540; tryptophan synthase beta chain: trpB (FK178_00545).

[Reaction sequence 6]
1) 3-Methyl-2-oxobutanoic acid + Acetyl-CoA <=> alpha-Isopropylmalate. alpha-Isopropylmalate + CoA <=> Acetyl-CoA + 3-Methyl-2-oxobutanoic acid + H2O (R01213, EC 2.3.3.13). Catalysed by 2-isopropylmalate synthase: FK178_01475.
2) alpha-Isopropylmalate <=> (2R,3S)-3-Isopropylmalate. alpha-Isopropylmalate <=> 2-Isopropylmaleate + H2O (R03968, EC 4.2.1.33). Catalysed by 3-isopropylmalate/(R)-2-methylmalate dehydratase large subunit: leuC (FK178_01470); 3-isopropylmalate/(R)-2-methylmalate dehydratase small subunit: leuD (FK178_01465). Then: (2R,3S)-3-Isopropylmalate <=> 2-Isopropylmaleate + H2O (R04001, EC 4.2.1.33). Catalysed by 3-isopropylmalate/(R)-2-methylmalate dehydratase large subunit: leuC; 3-isopropylmalate/(R)-2-methylmalate dehydratase small subunit: leuD.
3) (2R,3S)-3-Isopropylmalate => 4-Methyl-2-oxopentanoate. (2R,3S)-3-Isopropylmalate + NAD+ <=> (2S)-2-Isopropyl-3-oxosuccinate + NADH + H+ (R04426, EC 1.1.1.85). Catalysed by 3-isopropylmalate dehydrogenase: leuB (FK178_01460). Then: 4-Methyl-2-oxopentanoate + CO2 <=> (2S)-2-Isopropyl-3-oxosuccinate (R01652). Non-enzymatic.

[Reaction sequence 7]
1) D-Glucose 1-phosphate <=> dTDP-glucose. dTTP + D-Glucose 1-phosphate <=> Diphosphate + dTDP-glucose (R02328, EC 2.7.7.24). Catalysed by glucose-1-phosphate thymidylyltransferase: rfbA (FK178_01705), FK178_12595.
2) dTDP-glucose <=> dTDP-4-oxo-6-deoxy-D-glucose. dTDP-glucose <=> dTDP-4-oxo-6-deoxy-D-glucose + H2O (R06513, EC 4.2.1.46). Catalysed by dTDP-glucose 4,6-dehydratase: rfbB (FK178_01685), FK178_12465.
3) dTDP-4-oxo-6-deoxy-D-glucose <=> dTDP-4-dehydro-beta-L-rhamnose (R06514, EC 5.1.3.13). Catalysed by dTDP-4-dehydrorhamnose 3,5-epimerase: rfbC (FK178_12455).
4) dTDP-4-dehydro-beta-L-rhamnose <=> dTDP-L-rhamnose. dTDP-L-rhamnose + NADP+ <=> dTDP-4-dehydro-beta-L-rhamnose + NADPH + H+ (R02777, EC 1.1.1.133). Catalysed by dTDP-4-dehydrorhamnose reductase: rfbD (FK178_12460).

[Reaction sequence 8]
1) Lycopene <=> gamma-Carotene (R05341, EC 5.5.1.19). Catalysed by lycopene beta-cyclase: FK178_00690.
2) gamma-Carotene <=> beta-Carotene (R03824, EC 5.5.1.19). Catalysed by lycopene beta-cyclase: FK178_00690.
3) beta-Carotene <=> beta-Cryptoxanthin. beta-Carotene + 2 Reduced ferredoxin + H+ + Oxygen <=> beta-Cryptoxanthin + 2 Oxidized ferredoxin + H2O (R07558, EC 1.14.15.24). Catalysed by beta-carotene 3-hydroxylase: FK178_00695.
4) beta-Cryptoxanthin <=> Zeaxanthin. beta-Cryptoxanthin + 2 Reduced ferredoxin + H+ + Oxygen <=> Zeaxanthin + 2 Oxidized ferredoxin + H2O (R07559, EC 1.14.15.24). Catalysed by beta-carotene 3-hydroxylase: FK178_00695.

[Reaction sequence 9]
1) Dimethylallyl diphosphate + Isopentenyl diphosphate <=> Geranyl diphosphate. Dimethylallyl diphosphate + Isopentenyl diphosphate <=> Diphosphate + Geranyl diphosphate (R01658, EC 2.5.1.1). Catalysed by geranylgeranyl diphosphate synthase, type II: FK178_13775.
2) Geranyl diphosphate + Isopentenyl diphosphate <=> trans,trans-Farnesyl diphosphate. Geranyl diphosphate + Isopentenyl diphosphate <=> Diphosphate + trans,trans-Farnesyl diphosphate (R02003, EC 2.5.1.10). Catalysed by geranylgeranyl diphosphate synthase, type II: FK178_13775.
3) trans,trans-Farnesyl diphosphate + Isopentenyl diphosphate <=> Geranylgeranyl diphosphate. trans,trans-Farnesyl diphosphate + Isopentenyl diphosphate <=> Diphosphate + Geranylgeranyl diphosphate (R02061, EC 2.5.1.29). Catalysed by geranylgeranyl diphosphate synthase, type II: FK178_13775.

[Reaction sequence 10 (genes listed for only part of it)]
1) GTP <=> 2,5-Diamino-6-(5-phospho-D-ribosylamino)pyrimidin-4(3H)-one. GTP + 4 H2O <=> Formate + 2,5-Diamino-6-(5-phospho-D-ribosylamino)pyrimidin-4(3H)-one + 2 Orthophosphate (R00425, EC 3.5.4.25). Catalysed by 3,4-dihydroxy 2-butanone 4-phosphate synthase / GTP cyclohydrolase II: ribB (FK178_06965).
2) 2,5-Diamino-6-(5-phospho-D-ribosylamino)pyrimidin-4(3H)-one <=> 5-Amino-6-(5'-phosphoribosylamino)uracil. 2,5-Diamino-6-(5-phospho-D-ribosylamino)pyrimidin-4(3H)-one + H2O <=> 5-Amino-6-(5'-phosphoribosylamino)uracil + Ammonia (R03459, EC 3.5.4.26). Catalysed by diaminohydroxyphosphoribosylaminopyrimidine deaminase / 5-amino-6-(5-phosphoribosylamino)uracil reductase: ribD (FK178_00960).
3) 5-Amino-6-(5'-phosphoribosylamino)uracil <=> 5-Amino-6-(5'-phospho-D-ribitylamino)uracil. 5-Amino-6-(5'-phospho-D-ribitylamino)uracil + NADP+ <=> 5-Amino-6-(5'-phosphoribosylamino)uracil + NADPH + H+ (R03458, EC 1.1.1.193). Catalysed by diaminohydroxyphosphoribosylaminopyrimidine deaminase / 5-amino-6-(5-phosphoribosylamino)uracil reductase: ribD.
4) 5-Amino-6-(5'-phospho-D-ribitylamino)uracil <=> 5-Amino-6-(1-D-ribitylamino)uracil. Reaction R07280. No gene is listed for this step.
5) New starting compound: D-Ribulose 5-phosphate <=> L-3,4-Dihydroxybutan-2-one 4-phosphate. D-Ribulose 5-phosphate <=> L-3,4-Dihydroxybutan-2-one 4-phosphate + Formate (R07281, EC 4.1.99.12). Catalysed by 3,4-dihydroxy 2-butanone 4-phosphate synthase / GTP cyclohydrolase II: ribB.
6) 5-Amino-6-(1-D-ribitylamino)uracil + L-3,4-Dihydroxybutan-2-one 4-phosphate <=> 6,7-Dimethyl-8-(D-ribityl)lumazine. 5-Amino-6-(1-D-ribitylamino)uracil + L-3,4-Dihydroxybutan-2-one 4-phosphate <=> 6,7-Dimethyl-8-(D-ribityl)lumazine + 2 H2O + Orthophosphate (R04457, EC 2.5.1.78). Catalysed by 6,7-dimethyl-8-ribityllumazine synthase: FK178_06580.
7) 6,7-Dimethyl-8-(D-ribityl)lumazine <=> Riboflavin. 2 6,7-Dimethyl-8-(D-ribityl)lumazine <=> Riboflavin + 5-Amino-6-(1-D-ribitylamino)uracil (R00066, EC 2.5.1.9). Catalysed by riboflavin synthase: FK178_12135.
8) Riboflavin <=> FMN. ATP + Riboflavin <=> ADP + FMN (R00549, EC 2.7.1.26). Catalysed by riboflavin kinase / FMN adenylyltransferase: FK178_13495.
9) FMN <=> FAD. ATP + FMN <=> Diphosphate + FAD (R00161, EC 2.7.7.2). Catalysed by riboflavin kinase / FMN adenylyltransferase: FK178_13495.

[Reaction sequence 11 (genes listed for only part of it)]
1) Chorismate <=> Isochorismate. Reaction R01717. No gene is listed for this step.
2) Isochorismate <=> 2-Succinyl-5-enolpyruvyl-6-hydroxy-3-cyclohexene-1-carboxylate. Isochorismate + 2-Oxoglutarate <=> 2-Succinyl-5-enolpyruvyl-6-hydroxy-3-cyclohexene-1-carboxylate + CO2 (R08165, EC 2.2.1.9). Catalysed by 2-succinyl-5-enolpyruvyl-6-hydroxy-3-cyclohexene-1-carboxylate synthase: menD (FK178_01545).
3) 2-Succinyl-5-enolpyruvyl-6-hydroxy-3-cyclohexene-1-carboxylate <=> (1R,6R)-6-Hydroxy-2-succinylcyclohexa-2,4-diene-1-carboxylate. Reaction R08166. No gene is listed for this step.
4) (1R,6R)-6-Hydroxy-2-succinylcyclohexa-2,4-diene-1-carboxylate <=> 2-Succinylbenzoate. 2-Succinylbenzoate + H2O <=> (1R,6R)-6-Hydroxy-2-succinylcyclohexa-2,4-diene-1-carboxylate (R04031, EC 4.2.1.113). Catalysed by o-succinylbenzoate synthase: FK178_07255.
5) 2-Succinylbenzoate <=> 2-Succinylbenzoyl-CoA. ATP + 2-Succinylbenzoate + CoA <=> AMP + Diphosphate + 2-Succinylbenzoyl-CoA (R04030, EC 6.2.1.26). Catalysed by o-succinylbenzoate---CoA ligase: FK178_07245.
6) 2-Succinylbenzoyl-CoA <=> 1,4-Dihydroxy-2-naphthoyl-CoA. Reaction R07263. No gene is listed for this step.
7) 1,4-Dihydroxy-2-naphthoyl-CoA <=> 1,4-Dihydroxy-2-naphthoate. 1,4-Dihydroxy-2-naphthoyl-CoA + H2O <=> 1,4-Dihydroxy-2-naphthoate + CoA (R07262, EC 3.1.2.28). Catalysed by 1,4-dihydroxy-2-naphthoyl-CoA hydrolase: FK178_01530.
8) 1,4-Dihydroxy-2-naphthoate + all-trans-Polyprenyl diphosphate <=> Demethylmenaquinol. all-trans-Polyprenyl diphosphate + 1,4-Dihydroxy-2-naphthoate <=> Demethylmenaquinol + Diphosphate + CO2 (R10757, EC 2.5.1.74). Catalysed by 1,4-dihydroxy-2-naphthoate polyprenyltransferase: FK178_07265.
9) Demethylmenaquinol <=> Menaquinol. Demethylmenaquinol + S-Adenosyl-L-methionine <=> Menaquinol + S-Adenosyl-L-homocysteine (R09736, EC 2.1.1.163). Catalysed by demethylmenaquinone methyltransferase / 2-methoxy-6-polyprenyl-1,4-benzoquinol methylase: ubiE (FK178_00080).

[Reaction sequence 12 (genes listed for only part of it)]
1) Phosphoenolpyruvate + D-Erythrose 4-phosphate <=> 2-Dehydro-3-deoxy-D-arabino-heptonate 7-phosphate. Reaction R01826. No gene is listed for this step.
2) 2-Dehydro-3-deoxy-D-arabino-heptonate 7-phosphate <=> 3-Dehydroquinate. 2-Dehydro-3-deoxy-D-arabino-heptonate 7-phosphate <=> 3-Dehydroquinate + Orthophosphate (R03083, EC 4.2.3.4). Catalysed by 3-dehydroquinate synthase: aroB (FK178_04780).
3) 3-Dehydroquinate <=> 3-Dehydroshikimate. 3-Dehydroquinate <=> 3-Dehydroshikimate + H2O (R03084, EC 4.2.1.10). Catalysed by 3-dehydroquinate dehydratase II: FK178_03205.
4) 3-Dehydroshikimate <=> Shikimate. Reaction R02413. No gene is listed for this step.
5) Shikimate <=> Shikimate 3-phosphate. ATP + Shikimate <=> ADP + Shikimate 3-phosphate (R02412, EC 2.7.1.71). Catalysed by shikimate kinase: FK178_00730.
6) Shikimate 3-phosphate <=> 5-O-(1-Carboxyvinyl)-3-phosphoshikimate. Phosphoenolpyruvate + Shikimate 3-phosphate <=> Orthophosphate + 5-O-(1-Carboxyvinyl)-3-phosphoshikimate (R03460, EC 2.5.1.19). Catalysed by 3-phosphoshikimate 1-carboxyvinyltransferase: aroA (FK178_09255).
7) 5-O-(1-Carboxyvinyl)-3-phosphoshikimate <=> Chorismate. 5-O-(1-Carboxyvinyl)-3-phosphoshikimate <=> Chorismate + Orthophosphate (R01714, EC 4.2.3.5). Catalysed by chorismate synthase: aroC (FK178_04185).

[Reaction sequence 13 (genes listed for only part of it)]
1) Acetyl-CoA + Oxaloacetate <=> Citrate. Citrate + CoA <=> Acetyl-CoA + H2O + Oxaloacetate (R00351, EC 2.3.3.1). Catalysed by citrate synthase: FK178_14705.
2) Citrate <=> cis-Aconitate. Citrate <=> cis-Aconitate + H2O (R01325, EC 4.2.1.3). Catalysed by aconitate hydratase: FK178_00680, acnA (FK178_10505).
3) cis-Aconitate <=> Isocitrate. Isocitrate <=> cis-Aconitate + H2O (R01900, EC 4.2.1.3). Catalysed by aconitate hydratase: FK178_00680, acnA.
4) Isocitrate <=> Glyoxylate. Reaction R00479. No gene is listed for this step.
5) Acetyl-CoA + Glyoxylate => (S)-Malate. Reaction R00472 or R00473 then R10612. No gene is listed for this step.
6) (S)-Malate <=> Oxaloacetate. (S)-Malate + NAD+ <=> Oxaloacetate + NADH + H+ (R00342, EC 1.1.1.37). Catalysed by malate dehydrogenase: mdh (FK178_14850).

[Reaction sequence 14 (genes listed for only part of it)]
1) L-Valine <=> 3-Methyl-2-oxobutanoic acid. Reaction R01214 (FK178_05075, FK178_08840), as in step 5 of reaction sequence 1.
2) 3-Methyl-2-oxobutanoic acid <=> 2-Dehydropantoate. 5,10-Methylenetetrahydrofolate + 3-Methyl-2-oxobutanoic acid + H2O <=> Tetrahydrofolate + 2-Dehydropantoate (R01226, EC 2.1.2.11). Catalysed by 3-methyl-2-oxobutanoate hydroxymethyltransferase: panB (FK178_01495).
3) 2-Dehydropantoate <=> (R)-Pantoate. Reaction R02472. No gene is listed for this step.
4) New starting compound: L-Aspartate <=> beta-Alanine. L-Aspartate <=> beta-Alanine + CO2 (R00489, EC 4.1.1.11). Catalysed by aspartate 1-decarboxylase: FK178_11530.
5) (R)-Pantoate + beta-Alanine <=> Pantothenate. ATP + (R)-Pantoate + beta-Alanine <=> AMP + Diphosphate + Pantothenate (R02473, EC 6.3.2.1). Catalysed by pantoate--beta-alanine ligase: FK178_11525.

[Reaction sequence 15 (genes listed for only part of it)]
1) L-Aspartate <=> 4-Phospho-L-aspartate. Reaction R00480 (FK178_03915, FK178_13565), as in step 1 of reaction sequence 4.
2) 4-Phospho-L-aspartate <=> L-Aspartate 4-semialdehyde. Reaction R02291 (FK178_12055), as in step 2 of reaction sequence 4.
3) L-Aspartate 4-semialdehyde <=> L-Homoserine. L-Homoserine + NAD+ <=> L-Aspartate 4-semialdehyde + NADH + H+ (R01773, EC 1.1.1.3). Catalysed by homoserine dehydrogenase: FK178_09355. Alternatively: L-Homoserine + NADP+ <=> L-Aspartate 4-semialdehyde + NADPH + H+ (R01775, EC 1.1.1.3). Catalysed by homoserine dehydrogenase: FK178_09355.
4) L-Homoserine <=> O-Phospho-L-homoserine. Reaction R01771. No gene is listed for this step.
5) O-Phospho-L-homoserine <=> L-Threonine. Reaction R01466. No gene is listed for this step.

[Reaction sequence 16 (genes listed for only part of it)]
1) Acetyl-CoA <=> Acetoacetyl-CoA. 2 Acetyl-CoA <=> CoA + Acetoacetyl-CoA (R00238, EC 2.3.1.16, 2.3.1.9). Catalysed by acetyl-CoA C-acetyltransferase: FK178_04710; acetyl-CoA acyltransferase: FK178_05880.
2) Acetoacetyl-CoA + Acetyl-CoA <=> (S)-3-Hydroxy-3-methylglutaryl-CoA. Reaction R01978. No gene is listed for this step.
3) (S)-3-Hydroxy-3-methylglutaryl-CoA <=> (R)-Mevalonate. Reaction R02082. No gene is listed for this step.
4) (R)-Mevalonate <=> (R)-5-Phosphomevalonate. ATP + (R)-Mevalonate <=> ADP + (R)-5-Phosphomevalonate (R02245, EC 2.7.1.36). Catalysed by mevalonate kinase: FK178_11140.
5) (R)-5-Phosphomevalonate <=> (R)-5-Diphosphomevalonate. Reaction R03245. No gene is listed for this step.
6) (R)-5-Diphosphomevalonate <=> Isopentenyl diphosphate. ATP + (R)-5-Diphosphomevalonate <=> ADP + Orthophosphate + Isopentenyl diphosphate + CO2 (R01121, EC 4.1.1.33). Catalysed by diphosphomevalonate decarboxylase: FK178_11135.
7) Isopentenyl diphosphate <=> Dimethylallyl diphosphate (R01123, EC 5.3.3.2). Catalysed by isopentenyl-diphosphate Delta-isomerase: FK178_07885.

[Reaction sequence 17 (genes listed for only part of it)]
1) D-Glucose 1-phosphate <=> ADP-glucose. Reaction R00948. No gene is listed for this step.
2) ADP-glucose <=> Amylose. ADP-glucose + Amylose <=> ADP + Amylose (R02421, EC 2.4.1.21). Catalysed by starch synthase: FK178_11520.
3) Amylose <=> Starch (R02110, EC 2.4.1.18). Catalysed by 1,4-alpha-glucan branching enzyme: glgB (FK178_04915).
4) Starch <=> Maltodextrin. Reaction R11261. No gene is listed for this step.
5) Maltodextrin <=> 1-alpha-D-[(1->4)-alpha-D-Glucosyl](n-1)-alpha-D-glucopyranoside (R01824, EC 5.4.99.15). Catalysed by (1->4)-alpha-D-glucan 1-alpha-D-glucosylmutase: treY (FK178_04890).
6) 1-alpha-D-[(1->4)-alpha-D-Glucosyl](n-1)-alpha-D-glucopyranoside <=> alpha,alpha-Trehalose. 1-alpha-D-[(1->4)-alpha-D-Glucosyl](n-1)-alpha-D-glucopyranoside + H2O <=> alpha,alpha-Trehalose + Maltodextrin (R11256, EC 3.2.1.141). Catalysed by maltooligosyltrehalose trehalohydrolase: treZ (FK178_04900).

[Reaction sequence 18 (genes listed for only part of it)]
1) Ammonia <=> L-Glutamine. ATP + L-Glutamate + Ammonia <=> ADP + Orthophosphate + L-Glutamine (R00253, EC 6.3.1.2). Catalysed by glutamine synthetase: FK178_08955.
2) L-Glutamine <=> Carbamoyl phosphate. 2 ATP + L-Glutamine + HCO3- + H2O <=> 2 ADP + Orthophosphate + L-Glutamate + Carbamoyl phosphate (R00575, EC 6.3.5.5). Catalysed by carbamoyl-phosphate synthase large subunit: carB (FK178_05750); carbamoyl-phosphate synthase small subunit: carA (FK178_14680).
3) Carbamoyl phosphate <=> L-Citrulline. Reaction R01398. No gene is listed for this step.
4) L-Citrulline <=> N-(L-Arginino)succinate. ATP + L-Citrulline + L-Aspartate <=> AMP + Diphosphate + N-(L-Arginino)succinate (R01954, EC 6.3.4.5). Catalysed by argininosuccinate synthase: FK178_01400.
5) N-(L-Arginino)succinate <=> L-Arginine. N-(L-Arginino)succinate <=> Fumarate + L-Arginine (R01086, EC 4.3.2.1). Catalysed by argininosuccinate lyase: argH (FK178_01430).
6) L-Arginine <=> CO2 + Ammonia. Reaction R13308. No gene is listed for this step.

[Reaction sequence 19]
1) Chorismate <=> Prephenate (R01715, EC 5.4.99.5). Catalysed by chorismate mutase: FK178_09295.
2) Prephenate <=> Phenylpyruvate. Prephenate <=> Phenylpyruvate + H2O + CO2 (R01373, EC 4.2.1.51). Catalysed by prephenate dehydratase: FK178_09310.
3) Phenylpyruvate <=> L-Phenylalanine. L-Phenylalanine + 2-Oxoglutarate <=> Phenylpyruvate + L-Glutamate (R00694, EC 2.6.1.1, 2.6.1.9). Catalysed by aspartate aminotransferase: FK178_00100, FK178_00420; histidinol-phosphate aminotransferase: hisC.

[Reaction sequence 20 (genes listed for only part of it)]
1) Lycopene <=> delta-Carotene. Reaction R06963. No gene is listed for this step.
2) delta-Carotene <=> alpha-Carotene (R06962, EC 5.5.1.19). Catalysed by lycopene beta-cyclase: FK178_00690.
3) alpha-Carotene <=> Zeinoxanthin. alpha-Carotene + 2 Reduced ferredoxin + H+ + Oxygen <=> Zeinoxanthin + 2 Oxidized ferredoxin + H2O (R07530, EC 1.14.15.24). Catalysed by beta-carotene 3-hydroxylase: FK178_00695.
4) Zeinoxanthin <=> Lutein. Reaction R07531. No gene is listed for this step.

[Further reactions]
- Delta7-Avenasterol <=> 5-Dehydroavenasterol. Delta7-Avenasterol + 2 Ferrocytochrome b5 + Oxygen + 2 H+ <=> 5-Dehydroavenasterol + 2 Ferricytochrome b5 + 2 H2O (R07486, EC 1.14.19.20). Catalysed by Delta7-sterol 5-desaturase: FK178_13300.
- Episterol <=> 5-Dehydroepisterol. Episterol + 2 Ferrocytochrome b5 + Oxygen + 2 H+ <=> 5-Dehydroepisterol + 2 Ferricytochrome b5 + 2 H2O (R07491, EC 1.14.19.20). Catalysed by Delta7-sterol 5-desaturase: FK178_13300.
- 3-Oxo-OPC8-CoA <=> OPC6-CoA. OPC6-CoA + Acetyl-CoA <=> CoA + 3-Oxo-OPC8-CoA (R07891, EC 2.3.1.16). Catalysed by acetyl-CoA acyltransferase: FK178_05880.
- 3-Oxo-OPC6-CoA <=> OPC4-CoA. OPC4-CoA + Acetyl-CoA <=> CoA + 3-Oxo-OPC6-CoA (R07895, EC 2.3.1.16). Catalysed by acetyl-CoA acyltransferase: FK178_05880.
- 3-Oxo-OPC4-CoA <=> (+)-7-Isojasmonic acid CoA. (+)-7-Isojasmonic acid CoA + Acetyl-CoA <=> CoA + 3-Oxo-OPC4-CoA (R07899, EC 2.3.1.16). Catalysed by acetyl-CoA acyltransferase: FK178_05880.
- Geranylgeranyl diphosphate <=> Prephytoene diphosphate. 2 Geranylgeranyl diphosphate <=> Diphosphate + Prephytoene diphosphate (R02065, EC 2.5.1.32). Catalysed by 15-cis-phytoene synthase: FK178_00700.
- Prephytoene diphosphate <=> 15-cis-Phytoene. Prephytoene diphosphate <=> Diphosphate + 15-cis-Phytoene (R04218, EC 2.5.1.32). Catalysed by 15-cis-phytoene synthase: FK178_00700.
- (S)-3-Hydroxy-3-methylglutaryl-CoA <=> (R)-Mevalonate. (R)-Mevalonate + CoA + 2 NAD+ <=> (S)-3-Hydroxy-3-methylglutaryl-CoA + 2 NADH + 2 H+ (R02081, EC 1.1.1.88). Catalysed by hydroxymethylglutaryl-CoA reductase: FK178_10920.
- Hydrogen peroxide <=> Oxygen. 2 Hydrogen peroxide <=> Oxygen + 2 H2O (R00009, EC 1.11.1.6). Catalysed by catalase: FK178_03805.
- Glycine <=> L-Serine. 5,10-Methylenetetrahydrofolate + Glycine + H2O <=> Tetrahydrofolate + L-Serine (R00945, EC 2.1.2.1). Catalysed by glycine hydroxymethyltransferase: FK178_07160.
- Hydroxypyruvate <=> D-Glycerate. D-Glycerate + NAD+ <=> Hydroxypyruvate + NADH + H+ (R01388, EC 1.1.1.81). Catalysed by glyoxylate/hydroxypyruvate reductase: FK178_09380.
- Hydroxypyruvate <=> D-Glycerate. D-Glycerate + NADP+ <=> Hydroxypyruvate + NADPH + H+ (R01392, EC 1.1.1.79, 1.1.1.81). Catalysed by glyoxylate/hydroxypyruvate reductase: FK178_09380.
- Glycine <=> Ammonia. Glycine + Tetrahydrofolate + NAD+ <=> 5,10-Methylenetetrahydrofolate + Ammonia + CO2 + NADH + H+ (R01221, EC 1.4.1.27). Catalysed by glycine cleavage system P protein (glycine dehydrogenase): gcvP (FK178_14390); dihydrolipoyl dehydrogenase: lpdA (FK178_03215), lpdA (FK178_05425), lpdA (FK178_06900); glycine cleavage system T protein (aminomethyltransferase): gcvT (FK178_04750); glycine cleavage system H protein: gcvH (FK178_10330).
- 2-Methoxy-6-all-trans-polyprenyl-1,4-benzoquinol <=> 5-Methoxy-2-methyl-3-(all-trans-polyprenyl)benzene-1,4-diol. S-Adenosyl-L-methionine + 2-Methoxy-6-all-trans-polyprenyl-1,4-benzoquinol <=> S-Adenosyl-L-homocysteine + 5-Methoxy-2-methyl-3-(all-trans-polyprenyl)benzene-1,4-diol (R09737, EC 2.1.1.201). Catalysed by demethylmenaquinone methyltransferase / 2-methoxy-6-polyprenyl-1,4-benzoquinol methylase: ubiE.
- D-Fructose 6-phosphate <=> D-Mannose 6-phosphate. D-Mannose 6-phosphate <=> D-Fructose 6-phosphate (R00772, EC 5.3.1.8). Catalysed by mannose-6-phosphate isomerase: FK178_07870.
- D-Mannose 6-phosphate <=> D-Mannose 1-phosphate (R01818, EC 5.4.2.8). Catalysed by phosphomannomutase: glmM (FK178_01625).
- D-Mannose 1-phosphate <=> GDP-mannose. GTP + D-Mannose 1-phosphate <=> Diphosphate + GDP-mannose (R00885, EC 2.7.7.13). Catalysed by mannose-1-phosphate guanylyltransferase: FK178_14350.
- D-Glyceraldehyde 3-phosphate + Pyruvate <=> 1-Deoxy-D-xylulose 5-phosphate. Pyruvate + D-Glyceraldehyde 3-phosphate <=> 1-Deoxy-D-xylulose 5-phosphate + CO2 (R05636, EC 2.2.1.7). Catalysed by 1-deoxy-D-xylulose-5-phosphate synthase: FK178_13215.
- Anthraniloyl-CoA <=> 2-Methylquinolin-4-ol. Anthraniloyl-CoA + 2 Malonyl-CoA <=> 2-Methylquinolin-4-ol + 3 CO2 + 3 CoA (R12049, EC 2.3.1.-). Catalysed by acyl carrier protein: FK178_04075, FK178_04365, FK178_11925.
- Indoleglycerol phosphate <=> Indole. Indoleglycerol phosphate <=> Indole + D-Glyceraldehyde 3-phosphate (R02340, EC 4.2.1.20). Catalysed by tryptophan synthase alpha chain: FK178_00540; tryptophan synthase beta chain: trpB.
- L-Methionine <=> S-Adenosyl-L-methionine. Orthophosphate + Diphosphate + S-Adenosyl-L-methionine <=> ATP + L-Methionine + H2O (R00177, EC 2.5.1.6). Catalysed by S-adenosylmethionine synthetase: FK178_09370.
- L-Serine <=> O-Acetyl-L-serine. L-Serine + Acetyl-CoA <=> O-Acetyl-L-serine + CoA (R00586, EC 2.3.1.30). Catalysed by serine O-acetyltransferase: FK178_01790, FK178_04595.
- Canthaxanthin <=> Phoenicoxanthin. Canthaxanthin + 2 Reduced ferredoxin + H+ + Oxygen <=> Phoenicoxanthin + 2 Oxidized ferredoxin + H2O (R07568, EC 1.14.15.24). Catalysed by beta-carotene 3-hydroxylase: FK178_00695.

The pathway described above: Biosynthesis of secondary metabolites - Antarcticibacterium arcticum
KEGG pathway anp01110
Class: Pathway map
